A KEGG organism pathway
Organism: Syntrophotalea acetylenica (Prokaryotes > Bacteria > Thermodesulfobacteriota > Syntrophotalea)
The steps and any description are KEGG's general ones. This genome's genes are matched to them by orthology.

## Reaction sequence 1
1) IMP => Xanthosine 5'-phosphate. IMP + NAD+ + H2O <=> Xanthosine 5'-phosphate + NADH + H+ (R01130, EC 1.1.1.205). Catalysed by IMP dehydrogenase: A6070_09190.
2) Xanthosine 5'-phosphate => GMP. ATP + Xanthosine 5'-phosphate + Ammonia <=> AMP + Diphosphate + GMP (R01230, EC 6.3.5.2). Catalysed by GMP synthase (glutamine-hydrolysing): guaA (A6070_09185). Alternatively: ATP + Xanthosine 5'-phosphate + L-Glutamine + H2O <=> AMP + Diphosphate + GMP + L-Glutamate (R01231, EC 6.3.5.2). Catalysed by GMP synthase (glutamine-hydrolysing): guaA.
3) GMP <=> GDP. ATP + GMP <=> ADP + GDP (R00332, EC 2.7.4.8). Catalysed by guanylate kinase: A6070_05155.
4) GDP <=> GTP. ATP + GDP <=> ADP + GTP (R00330, EC 2.7.4.6). Catalysed by nucleoside-diphosphate kinase: A6070_08855.

## Reaction sequence 2
1) IMP => N6-(1,2-Dicarboxyethyl)-AMP. GTP + IMP + L-Aspartate <=> GDP + Orthophosphate + N6-(1,2-Dicarboxyethyl)-AMP (R01135, EC 6.3.4.4). Catalysed by adenylosuccinate synthase: A6070_14320.
2) N6-(1,2-Dicarboxyethyl)-AMP => AMP. N6-(1,2-Dicarboxyethyl)-AMP <=> Fumarate + AMP (R01083, EC 4.3.2.2). Catalysed by adenylosuccinate lyase: A6070_13090.
3) AMP <=> ADP. ATP + AMP <=> 2 ADP (R00127, EC 2.7.4.3). Catalysed by adenylate kinase: A6070_11965.
4) ADP <=> ATP. ATP + NDP <=> ADP + Nucleoside triphosphate (R00331, EC 2.7.4.6). Catalysed by nucleoside-diphosphate kinase: A6070_08855.

## Reaction sequence 3
1) ADP => dADP. dADP + Thioredoxin disulfide + H2O <=> Thioredoxin + ADP (R02017, EC 1.17.4.1). Catalysed by ribonucleoside-diphosphate reductase alpha chain: A6070_08005.
2) dADP <=> dATP. ATP + dADP <=> ADP + dATP (R01137, EC 2.7.4.6). Catalysed by nucleoside-diphosphate kinase: A6070_08855.
3) New starting compound: GDP => dGDP. dGDP + Thioredoxin disulfide + H2O <=> GDP + Thioredoxin (R02019, EC 1.17.4.1). Catalysed by ribonucleoside-diphosphate reductase alpha chain: A6070_08005.
4) dGDP <=> dGTP. ATP + dGDP <=> ADP + dGTP (R01857, EC 2.7.4.6). Catalysed by nucleoside-diphosphate kinase: A6070_08855.
5) New starting compound: CDP => dCDP. dCDP + Thioredoxin disulfide + H2O <=> Thioredoxin + CDP (R02024, EC 1.17.4.1). Catalysed by ribonucleoside-diphosphate reductase alpha chain: A6070_08005.
6) dCDP <=> dCTP. ATP + dCDP <=> ADP + dCTP (R02326, EC 2.7.4.6). Catalysed by nucleoside-diphosphate kinase: A6070_08855.
7) New starting compound: UDP <=> dUDP. dUDP + Thioredoxin disulfide + H2O <=> Thioredoxin + UDP (R02018, EC 1.17.4.1). Catalysed by ribonucleoside-diphosphate reductase alpha chain: A6070_08005.
8) dUDP <=> dUTP. ATP + dUDP <=> ADP + dUTP (R02331, EC 2.7.4.6). Catalysed by nucleoside-diphosphate kinase: A6070_08855.

## Reaction sequence 4
1) UDP <=> dUDP. Reaction R02018 (A6070_08005), as in step 7 of reaction sequence 3.
2) dUDP <=> dUTP. Reaction R02331 (A6070_08855), as in step 8 of reaction sequence 3.
3) dUTP => dUMP. dUTP + H2O <=> dUMP + Diphosphate (R02100, EC 3.6.1.23). Catalysed by dUTP diphosphatase: A6070_07355.
4) dUMP => dTMP. 5,10-Methylenetetrahydrofolate + dUMP + NADPH + H+ <=> Tetrahydrofolate + dTMP + NADP+ (R06613, EC 2.1.1.148). Catalysed by thymidylate synthase (FAD): A6070_11470, A6070_13240.
5) dTMP => dTDP. ATP + dTMP <=> ADP + dTDP (R02094, EC 2.7.4.9). Catalysed by dTMP kinase: A6070_06670.
6) dTDP <=> dTTP. ATP + dTDP <=> ADP + dTTP (R02093, EC 2.7.4.6). Catalysed by nucleoside-diphosphate kinase: A6070_08855.

## Reaction sequence 5 (genes listed for only part of it)
1) AMP => IMP. Reaction R00181. No gene is listed for this step.
2) IMP => Inosine. IMP + H2O <=> Inosine + Orthophosphate (R01126, EC 3.1.3.5). Catalysed by 5'/3'-nucleotidase: A6070_05860.
3) From the substrate of step 1: AMP => Adenosine. AMP + H2O <=> Adenosine + Orthophosphate (R00183, EC 3.1.3.5). Catalysed by 5'/3'-nucleotidase: A6070_05860.
4) Adenosine => Inosine. Adenosine + H2O <=> Inosine + Ammonia (R01560, EC 3.5.4.4). Catalysed by purine-nucleoside/S-methyl-5'-thioadenosine phosphorylase / adenosine deaminase: A6070_01475.
5) Inosine <=> Hypoxanthine. Inosine + Orthophosphate <=> Hypoxanthine + alpha-D-Ribose 1-phosphate (R01863, EC 2.4.2.1). Catalysed by purine-nucleoside phosphorylase: A6070_08830; purine-nucleoside/S-methyl-5'-thioadenosine phosphorylase / adenosine deaminase: A6070_01475; purine/pyrimidine-nucleoside phosphorylase: A6070_05455.
6) Hypoxanthine => Xanthine. Reaction R01768 or R01769. No gene is listed for this step.
7) Xanthine => Urate. Reaction R02103 or R02107. No gene is listed for this step.

## Reaction sequence 6 (genes listed for only part of it)
1) UMP <=> UDP. ATP + UMP <=> ADP + UDP (R00158, EC 2.7.4.22). Catalysed by uridylate kinase: pyrH (A6070_08335).
2) UDP <=> UTP. ATP + UDP <=> ADP + UTP (R00156, EC 2.7.4.6). Catalysed by nucleoside-diphosphate kinase: A6070_08855.
3) UTP => CTP. Reaction R00571 or R00573. No gene is listed for this step.
4) CTP <=> CDP. ATP + CDP <=> ADP + CTP (R00570, EC 2.7.4.6). Catalysed by nucleoside-diphosphate kinase: A6070_08855.

## Reaction sequence 7 (genes listed for only part of it)
1) GMP => Guanosine. GMP + H2O <=> Guanosine + Orthophosphate (R01227, EC 3.1.3.5). Catalysed by 5'/3'-nucleotidase: A6070_05860.
2) Guanosine <=> Guanine. Guanosine + Orthophosphate <=> Guanine + alpha-D-Ribose 1-phosphate (R02147, EC 2.4.2.1). Catalysed by purine-nucleoside phosphorylase: A6070_08830; purine-nucleoside/S-methyl-5'-thioadenosine phosphorylase / adenosine deaminase: A6070_01475; purine/pyrimidine-nucleoside phosphorylase: A6070_05455.
3) Guanine => Xanthine. Reaction R01676. No gene is listed for this step.
4) Xanthine => Urate. Reaction R02103 or R02107. No gene is listed for this step.

## Further reactions
* Adenine <=> AMP. AMP + Diphosphate <=> Adenine + 5-Phospho-alpha-D-ribose 1-diphosphate (R00190, EC 2.4.2.7). Catalysed by adenine phosphoribosyltransferase: A6070_05885.
* Adenine => Hypoxanthine. Adenine + H2O <=> Hypoxanthine + Ammonia (R01244, EC 3.5.4.2). Catalysed by adenine deaminase: A6070_07980.
* Hypoxanthine => IMP. IMP + Diphosphate <=> Hypoxanthine + 5-Phospho-alpha-D-ribose 1-diphosphate (R01132, EC 2.4.2.8). Catalysed by hypoxanthine phosphoribosyltransferase: A6070_02565, A6070_07975.
* dGTP => Deoxyguanosine. dGTP + H2O <=> Deoxyguanosine + Triphosphate (R01856, EC 3.1.5.1). Catalysed by dGTPase: A6070_07075.
* dGMP => Deoxyguanosine. dGMP + H2O <=> Deoxyguanosine + Orthophosphate (R01968, EC 3.1.3.5). Catalysed by 5'/3'-nucleotidase: A6070_05860.
* Deoxyguanosine <=> Guanine. Deoxyguanosine + Orthophosphate <=> Guanine + 2-Deoxy-D-ribose 1-phosphate (R01969, EC 2.4.2.1). Catalysed by purine-nucleoside phosphorylase: A6070_08830.
* Guanine => GMP. GMP + Diphosphate <=> Guanine + 5-Phospho-alpha-D-ribose 1-diphosphate (R01229, EC 2.4.2.8). Catalysed by hypoxanthine phosphoribosyltransferase: A6070_02565, A6070_07975.
* dGMP <=> dGDP. ATP + dGMP <=> ADP + dGDP (R02090, EC 2.7.4.8). Catalysed by guanylate kinase: A6070_05155.
* Cytosine => Uracil. Cytosine + H2O <=> Uracil + Ammonia (R00974, EC 3.5.4.1). Catalysed by cytosine/creatinine deaminase: A6070_09490.
* Uracil => UMP. UMP + Diphosphate <=> Uracil + 5-Phospho-alpha-D-ribose 1-diphosphate (R00966, EC 2.4.2.9). Catalysed by pyrimidine operon attenuation protein / uracil phosphoribosyltransferase: A6070_07180.
* UMP => Uridine. UMP + H2O <=> Uridine + Orthophosphate (R00963, EC 3.1.3.5). Catalysed by 5'/3'-nucleotidase: A6070_05860.
* Uridine <=> Uracil. Uridine + Orthophosphate <=> Uracil + alpha-D-Ribose 1-phosphate (R01876, EC 2.4.2.2, 2.4.2.3). Catalysed by uridine phosphorylase: A6070_02610; purine/pyrimidine-nucleoside phosphorylase: A6070_05455.
* CMP => Cytidine. CMP + H2O <=> Cytidine + Orthophosphate (R00511, EC 3.1.3.5). Catalysed by 5'/3'-nucleotidase: A6070_05860.
* CMP <=> CDP. ATP + CMP <=> ADP + CDP (R00512, EC 2.7.4.25). Catalysed by CMP/dCMP kinase: A6070_08165.
* Cytidine => Uridine. Cytidine + H2O <=> Uridine + Ammonia (R01878, EC 3.5.4.5). Catalysed by cytidine deaminase: A6070_02615.
* Cytidine <=> Cytosine. Cytidine + Orthophosphate <=> Cytosine + alpha-D-Ribose 1-phosphate (R02296, EC 2.4.2.2). Catalysed by purine/pyrimidine-nucleoside phosphorylase: A6070_05455.
* dCMP => dUMP. dCMP + H2O <=> dUMP + Ammonia (R01663, EC 3.5.4.12). Catalysed by dCMP deaminase: A6070_05955.
* dUMP => dUDP. ATP + dUMP <=> ADP + dUDP (R02098, EC 2.7.4.9). Catalysed by dTMP kinase: A6070_06670.
* dUMP => Deoxyuridine. dUMP + H2O <=> Deoxyuridine + Orthophosphate (R02102, EC 3.1.3.5). Catalysed by 5'/3'-nucleotidase: A6070_05860.
* dCMP => Deoxycytidine. dCMP + H2O <=> Deoxycytidine + Orthophosphate (R01664, EC 3.1.3.5). Catalysed by 5'/3'-nucleotidase: A6070_05860.
* dCMP <=> dCDP. ATP + dCMP <=> ADP + dCDP (R01665, EC 2.7.4.25). Catalysed by CMP/dCMP kinase: A6070_08165.
* Deoxycytidine => Deoxyuridine. Deoxycytidine + H2O <=> Deoxyuridine + Ammonia (R02485, EC 3.5.4.5). Catalysed by cytidine deaminase: A6070_02615.
* dTMP => Thymidine. dTMP + H2O <=> Thymidine + Orthophosphate (R01569, EC 3.1.3.5). Catalysed by 5'/3'-nucleotidase: A6070_05860.
* Thymidine <=> Thymine. Thymidine + Orthophosphate <=> Thymine + 2-Deoxy-D-ribose 1-phosphate (R01570, EC 2.4.2.2). Catalysed by purine/pyrimidine-nucleoside phosphorylase: A6070_05455.
* dTTP => dTMP. dTTP + H2O <=> dTMP + Diphosphate (R11323, EC 3.6.1.9, 3.6.1.-). Catalysed by nucleoside triphosphate diphosphatase: A6070_05895; nucleoside triphosphate pyrophosphatase: A6070_01980.
* Adenosine <=> Adenine. Adenosine + Orthophosphate <=> Adenine + alpha-D-Ribose 1-phosphate (R01561, EC 2.4.2.1). Catalysed by purine-nucleoside phosphorylase: A6070_08830; purine-nucleoside/S-methyl-5'-thioadenosine phosphorylase / adenosine deaminase: A6070_01475; purine/pyrimidine-nucleoside phosphorylase: A6070_05455.
* Xanthine => Xanthosine 5'-phosphate. Xanthosine 5'-phosphate + Diphosphate <=> Xanthine + 5-Phospho-alpha-D-ribose 1-diphosphate (R02142, EC 2.4.2.8). Catalysed by hypoxanthine phosphoribosyltransferase: A6070_02565, A6070_07975.
* Xanthosine 5'-phosphate => Xanthosine. Xanthosine 5'-phosphate + H2O <=> Xanthosine + Orthophosphate (R02719, EC 3.1.3.5). Catalysed by 5'/3'-nucleotidase: A6070_05860.
* Xanthosine <=> Xanthine. Xanthosine + Orthophosphate <=> Xanthine + alpha-D-Ribose 1-phosphate (R02297, EC 2.4.2.1). Catalysed by purine-nucleoside phosphorylase: A6070_08830; purine/pyrimidine-nucleoside phosphorylase: A6070_05455.
* ATP => ADP. ATP + H2O <=> ADP + Orthophosphate (R00086, EC 3.6.1.15). Catalysed by nucleoside-triphosphatase: A6070_01155.
* ATP => AMP. ATP + H2O <=> AMP + Diphosphate (R00087, EC 3.6.1.9). Catalysed by nucleoside triphosphate diphosphatase: A6070_05895.
* ATP => dATP. ATP + Formate <=> dATP + CO2 + H2O (R11634, EC 1.1.98.6). Catalysed by ribonucleoside-triphosphate reductase (formate): A6070_02330.
* GTP => GMP. GTP + H2O <=> GMP + Diphosphate (R00426, EC 3.6.1.9). Catalysed by nucleoside triphosphate diphosphatase: A6070_05895.
* GTP => dGTP. GTP + Formate <=> dGTP + CO2 + H2O (R11633, EC 1.1.98.6). Catalysed by ribonucleoside-triphosphate reductase (formate): A6070_02330.
* UTP => UMP. UTP + H2O <=> UMP + Diphosphate (R00662, EC 3.6.1.9, 3.6.1.-). Catalysed by nucleoside triphosphate diphosphatase: A6070_05895; nucleoside triphosphate pyrophosphatase: A6070_01980.
* UTP => dUTP. UTP + Formate <=> dUTP + CO2 + H2O (R11635, EC 1.1.98.6). Catalysed by ribonucleoside-triphosphate reductase (formate): A6070_02330.
* CTP => CMP. CTP + H2O <=> CMP + Diphosphate (R00515, EC 3.6.1.9, 3.6.1.-). Catalysed by nucleoside triphosphate diphosphatase: A6070_05895; nucleoside triphosphate pyrophosphatase: A6070_01980.
* CTP => dCTP. CTP + Formate <=> dCTP + CO2 + H2O (R11636, EC 1.1.98.6). Catalysed by ribonucleoside-triphosphate reductase (formate): A6070_02330.
* XTP => Xanthosine 5'-phosphate. XTP + H2O <=> Xanthosine 5'-phosphate + Diphosphate (R02720, EC 3.6.1.66). Catalysed by XTP/dITP diphosphohydrolase: A6070_08890.
* dIDP <=> dITP. ATP + dIDP <=> ADP + dITP (R03530, EC 2.7.4.6). Catalysed by nucleoside-diphosphate kinase: A6070_08855.
* dITP => 2'-Deoxyinosine 5'-phosphate. dITP + H2O <=> 2'-Deoxyinosine 5'-phosphate + Diphosphate (R03531, EC 3.6.1.66). Catalysed by XTP/dITP diphosphohydrolase: A6070_08890.
* 2'-Deoxyinosine 5'-phosphate => Deoxyinosine. 2'-Deoxyinosine 5'-phosphate + H2O <=> Deoxyinosine + Orthophosphate (R12958, EC 3.1.3.5). Catalysed by 5'/3'-nucleotidase: A6070_05860.
* Deoxyinosine <=> Hypoxanthine. Deoxyinosine + Orthophosphate <=> Hypoxanthine + 2-Deoxy-D-ribose 1-phosphate (R02748, EC 2.4.2.1). Catalysed by purine-nucleoside phosphorylase: A6070_08830.
* IDP <=> ITP. ATP + IDP <=> ADP + ITP (R00722, EC 2.7.4.6). Catalysed by nucleoside-diphosphate kinase: A6070_08855.
* dAMP <=> dADP. ATP + dAMP <=> ADP + dADP (R01547, EC 2.7.4.3). Catalysed by adenylate kinase: A6070_11965.
* dAMP => Deoxyadenosine. dAMP + H2O <=> Deoxyadenosine + Orthophosphate (R02088, EC 3.1.3.5). Catalysed by 5'/3'-nucleotidase: A6070_05860.
* Deoxyadenosine <=> Adenine. Deoxyadenosine + Orthophosphate <=> Adenine + 2-Deoxy-D-ribose 1-phosphate (R02557, EC 2.4.2.1). Catalysed by purine-nucleoside phosphorylase: A6070_08830.

The pathway described above: Nucleotide metabolism - Syntrophotalea acetylenica
KEGG pathway pace01232
Class: Pathway map

## Modules complete in this genome
* Adenine ribonucleotide biosynthesis, IMP => ADP,ATP (M00049)
* Guanine ribonucleotide biosynthesis, IMP => GDP,GTP (M00050)
